AGORA 1.03 Alistipes indistinctus YIT 12060: Terpenoid backbone biosynthesis
Organism: Alistipes indistinctus YIT 12060
14 reactions and 9 genes.

reaction | equation | compartment | EC | gene rule | PMID
DXPS: 1-deoxy-D-xylulose 5-phosphate synthase | Glyceraldehyde 3-phosphate + H+ + pyruvate => CO2 + 1-deoxy-D-xylulose 5-phosphate | cytosol | 2.2.1.7 | 742725.3.peg.1075 or 742725.3.peg.1830 | -
DXPRIr: 1-deoxy-D-xylulose reductoisomerase, reversible | 1-deoxy-D-xylulose 5-phosphate + H+ + NADPH <=> 2-C-methyl-D-erythritol 4-phosphate + NADP+ | cytosol | - | g.27472.CDS.1341 | -
MEPCT: 2-C-methyl-D-erythritol 4-phosphate cytidylyltransferase | 2-C-methyl-D-erythritol 4-phosphate + CTP + H+ => 4-(cytidine 5-diphospho)-2-C-methyl-D-erythritol + Diphosphate | cytosol | 2.7.7.60 | g.27472.CDS.1217 | -
CDPMEK: 4-(cytidine 5-diphospho)-2-C-methyl-D-erythritol kinase | 4-(cytidine 5-diphospho)-2-C-methyl-D-erythritol + ATP => 2-phospho-4-(cytidine 5-diphospho)-2-C-methyl-D-erythritol + ADP + H+ | cytosol | 2.7.1.148 | g.27472.CDS.1668 | -
MECDPS: 2-C-methyl-D-erythritol 2,4-cyclodiphosphate synthase | 2-phospho-4-(cytidine 5-diphospho)-2-C-methyl-D-erythritol => 2-C-methyl-D-erythritol 2,4-cyclodiphosphate + CMP | cytosol | 4.6.1.12 | g.27472.CDS.2129 | -
MECDPDH2: 2C-methyl-D-erythritol 2,4 cyclodiphosphate dehydratase | 2-C-methyl-D-erythritol 2,4-cyclodiphosphate + NADH => 1-hydroxy-2-methyl-2-(E)-butenyl 4-diphosphate + H2O + NAD+ | cytosol | - | g.27472.CDS.743 | -
DMPPS: 1-hydroxy-2-methyl-2-(E)-butenyl 4-diphosphate reductase (dmpp) | 1-hydroxy-2-methyl-2-(E)-butenyl 4-diphosphate + H+ + NADH => Dimethylallyl diphosphate + H2O + NAD+ | cytosol | 1.17.1.2 | g.27472.CDS.1244 | -
DMPPS2r: 4-hydroxy-3-methylbut-2-enyl diphosphate reductase (NADP), reversible | 1-hydroxy-2-methyl-2-(E)-butenyl 4-diphosphate + H+ + NADPH <=> Dimethylallyl diphosphate + H2O + NADP+ | cytosol | - | g.27472.CDS.1244 | -
IPDPS: 1-hydroxy-2-methyl-2-(E)-butenyl 4-diphosphate reductase (ipdp) | 1-hydroxy-2-methyl-2-(E)-butenyl 4-diphosphate + H+ + NADH => H2O + Isopentenyl diphosphate + NAD+ | cytosol | 1.17.1.2 | g.27472.CDS.1244 | -
GGTT: geranylgeranyltranstransferase | 2-trans,6-trans,10-trans-geranylgeranyl diphosphate(3-) + Isopentenyl diphosphate => all-trans-Pentaprenyl diphosphate + Diphosphate | cytosol | 2.5.1.81 | g.27472.CDS.1878 | -
PPTT: trans-pentaprenyltranstransferase | Isopentenyl diphosphate + all-trans-Pentaprenyl diphosphate => all-trans-Hexaprenyl diphosphate + Diphosphate | cytosol | 2.5.1.- | g.27472.CDS.1878 | -
HEXTT: trans-hexaprenyltranstransferase | all-trans-Hexaprenyl diphosphate + Isopentenyl diphosphate => all-trans-Heptaprenyl diphosphate + Diphosphate | cytosol | 2.5.1.- | g.27472.CDS.1878 | -
HETT: all-trans-Heptaprenyltransferase | all-trans-Heptaprenyl diphosphate + Isopentenyl diphosphate => all-trans-Octaprenyl diphosphate + Diphosphate | cytosol | - | g.27472.CDS.1878 | -
IPDPS2: isopentenyl-diphosphateNAD(P)+ oxidoreductase | 1-hydroxy-2-methyl-2-(E)-butenyl 4-diphosphate + H+ + NADPH => H2O + Isopentenyl diphosphate + NADP+ | cytosol | - | g.27472.CDS.1244 | -

Genes: g.27472.CDS.1668, g.27472.CDS.1244, g.27472.CDS.1341, 742725.3.peg.1075, 742725.3.peg.1830, g.27472.CDS.1878, g.27472.CDS.743, g.27472.CDS.2129, g.27472.CDS.1217